AGORA2 Clostridium sp ATCC 29733: Glycine, serine, alanine, and threonine metabolism
Organism: Clostridium sp ATCC 29733
14 reactions and 17 genes.

1. aspartate kinase, irreversible (ASPKi)
   L-aspartate + ATP → 4-Phospho-L-aspartate + ADP  (cytosol)
   Genes: HMPREF0262_RS14640

2. aspartate-semialdehyde dehydrogenase (ASAD), EC 1.2.1.11
   L-Aspartate 4-semialdehyde + NADP+ + phosphate ⇌ 4-Phospho-L-aspartate + H+ + NADPH  (cytosol)
   Genes: HMPREF0262_RS05140

3. choline dehydrogenase (CHOLD), EC 1.1.1.-, 1.1.1.1
   Choline + NAD+ → betaine aldehyde + H+ + NADH  (cytosol)
   Genes: HMPREF0262_RS15315 or HMPREF0262_RS05225

4. Glycine Hydroxymethyltransferase, Reversible (GHMT2r), EC 2.1.2.1
   L-serine + 5,6,7,8-Tetrahydrofolate ⇌ Glycine + H2O + 5,10-Methylenetetrahydrofolate  (cytosol)
   Genes: HMPREF0262_RS03940

5. Threonine Aldolase (THRAr), EC 4.1.2.5
   L-threonine ⇌ Acetaldehyde + Glycine  (cytosol)
   Genes: HMPREF0262_RS03410

6. glycerate dehydrogenase (GLYD), EC 1.1.1.29
   H+ + 3-hydroxypyruvate + NADH ⇌ D-glycerate + NAD+  (cytosol)
   Genes: HMPREF0262_RS10085

7. Glycerate dehydrogenase (NADP) (GLYDy), EC 1.1.1.79, 1.1.1.81
   H+ + 3-hydroxypyruvate + NADPH ⇌ D-glycerate + NADP+  (cytosol)
   Genes: HMPREF0262_RS10085

8. homoserine dehydrogenase (NADH) (HSDx), EC 1.1.1.3
   L-homoserine + NAD+ ⇌ L-Aspartate 4-semialdehyde + H+ + NADH  (cytosol)
   Genes: HMPREF0262_RS14650

9. homoserine dehydrogenase (NADPH) (HSDy), EC 1.1.1.3
   L-homoserine + NADP+ ⇌ L-Aspartate 4-semialdehyde + H+ + NADPH  (cytosol)
   Genes: HMPREF0262_RS14650

10. homoserine kinase (HSK), EC 2.7.1.39
   ATP + L-homoserine → ADP + H+ + O-phosphonato-L-homoserine(2-)  (cytosol)
   Genes: HMPREF0262_RS14645

11. Threonine Synthase (THRS), EC 4.2.3.1
   H2O + O-phosphonato-L-homoserine(2-) → phosphate + L-threonine  (cytosol)
   Genes: HMPREF0262_RS05330

12. 3-Phospho-D-glycerateNAD+ 2-oxidoreductase (PGCDr), EC 1.1.1.95
   3-Phospho-D-glycerate + NAD+ ⇌ 3-phosphonatooxypyruvate(3-) + H+ + NADH  (cytosol)
   Genes: HMPREF0262_RS11320 or HMPREF0262_RS02420 or HMPREF0262_RS04075 or HMPREF0262_RS02435 or HMPREF0262_RS09010 or HMPREF0262_RS00200

13. Phosphoserine Transaminase (PSERT), EC 2.6.1.52
   3-phosphonatooxypyruvate(3-) + L-glutamate → 2-Oxoglutarate + O-Phospho-L-serine  (cytosol)
   Genes: HMPREF0262_RS02415

14. L-allo-Threonine Aldolase (THRA2i)
   L-Allo-threonine → Acetaldehyde + Glycine  (cytosol)
   Genes: HMPREF0262_RS03410